Glycerolipid metabolism - Leisingera sp. NJS201
KEGG pathway lev00561
Organism: Leisingera sp. NJS201 (Prokaryotes > Bacteria > Alphaproteobacteria > Leisingera)
The steps and any description are KEGG's general ones. This genome's genes are matched to them by orthology.
Class: Metabolism > Lipid metabolism

Reactions
  sn-Glycerol 3-phosphate => 1-Acyl-sn-glycerol 3-phosphate. sn-Glycerol 3-phosphate + Acyl-CoA <=> 1-Acyl-sn-glycerol 3-phosphate + CoA (R00851, EC 2.3.1.15). Catalysed by glycerol-3-phosphate O-acyltransferase: ETW23_15955.
  1-Acyl-sn-glycerol 3-phosphate => Phosphatidate. Phosphatidate + CoA <=> 1-Acyl-sn-glycerol 3-phosphate + Acyl-CoA (R02241, EC 2.3.1.51). Catalysed by 1-acyl-sn-glycerol-3-phosphate acyltransferase: ETW23_16155.
  Glycerol => sn-Glycerol 3-phosphate. ATP + Glycerol <=> ADP + sn-Glycerol 3-phosphate (R00847, EC 2.7.1.30). Catalysed by glycerol kinase: glpK (ETW23_21315).
  Acyl phosphate + sn-Glycerol 3-phosphate => 1-Acyl-sn-glycerol 3-phosphate. Acyl phosphate + sn-Glycerol 3-phosphate <=> 1-Acyl-sn-glycerol 3-phosphate + Orthophosphate (R12241, EC 2.3.1.275). Catalysed by acyl phosphate:glycerol-3-phosphate acyltransferase: plsY (ETW23_16420).
  D-Glyceraldehyde <=> D-Glycerate. D-Glyceraldehyde + NAD+ + H2O <=> D-Glycerate + NADH + H+ (R01752, EC 1.2.1.3). Catalysed by aldehyde dehydrogenase (NAD+): ETW23_19150, ETW23_19200, ETW23_21270, ETW23_22675, ETW23_15515, ETW23_22590.
  Acyl-[acyl-carrier protein] => Acyl phosphate. Acyl-[acyl-carrier protein] + Orthophosphate <=> Acyl phosphate + Acyl-carrier protein (R12240, EC 2.3.1.274). Catalysed by phosphate acyltransferase: plsX (ETW23_11635).
